D-Alanine metabolism in Azospirillum lipoferum (strain 4B)
Subsystem of Path2Models BMID000000140356, a genome-scale metabolic model of Azospirillum lipoferum (strain 4B). It holds 3 reactions and 6 genes.
The model assigns no subsystems; reactions are grouped by the KEGG pathway of their KEGG reaction, so a group may be only a fragment of its pathway. Arrows are two-way because the pipeline did not curate directions.

1. D-alanine:D-alanine ligase (ADP-forming) (MNXR614_i), EC 6.3.2.4
   H(+) + D-alanyl-D-alanine + ADP + phosphate <=> 2 D-alanine zwitterion + ATP  (intracellular)
   Genes: AZOLI_2134 or MetaCyc_GJAA_1971_MONOMER

2. D-Alanine:2-oxoglutarate aminotransferase (MNXR629_i), EC 2.6.1.21
   pyruvate + D-glutamate <=> D-alanine zwitterion + 2-oxoglutarate  (intracellular)
   Genes: AZOLI_p20286 or MetaCyc_GJAA_4103_MONOMER

3. alanine racemase (MNXR626_i), EC 5.1.1.1
   D-alanine zwitterion <=> L-alanine zwitterion  (intracellular)
   Genes: AZOLI_p50284 or MetaCyc_GJAA_5959_MONOMER